hypoglycin biosynthesis in Enterobacter hormaechei
Subsystem of Enterobacter-Hormaechei (paromita98/RECONSTRUCTION-OF-GENOME-SCALE-METABOLIC-MODEL), a genome-scale metabolic model of Enterobacter hormaechei. It holds 14 reactions and 3 genes.

1. L-serine ammonia-lyase (rxn00165_c0), EC 4.3.1.19, 4.2.1.16
   L-Serine => Pyruvate + NH3  (cytosol)
   Genes: NZ_CP035385_1_4180690_4179704

2. glutathione gamma-glutamylaminopeptidase (rxn00350_c0), EC 3.4.19.13
   H2O + GSH => L-Glutamate + Cys-Gly  (cytosol)
   Genes: NZ_CP035385_1_4470616_4468919

3. leukotriene-C4 hydrolase (rxn02727_c0), EC 2.3.2.2
   H2O + Leukotriene C4 <=> L-Glutamate + LTD4  (cytosol)
   Genes: NZ_CP035385_1_4470616_4468919

4. (5-Glutamyl)-peptide:amino-acid 5-glutamyltransferase (rxn02791_c0), EC 2.3.2.2
   L-Glutamate + L-3-Cyanoalanine <=> H2O + gamma-Glutamyl-beta-cyanoalanine  (cytosol)
   Genes: NZ_CP035385_1_4470616_4468919

5. gamma-glutamyltranspeptidase family protein (rxn02792_c0), EC 2.3.2.2
   H+ + L-Glutamate + L-3-Cyanoalanine => H2O + CO2 + gamma-Glutamyl-3-aminopropiononitrile  (cytosol)
   Genes: NZ_CP035385_1_4470616_4468919

6. gamma-Glutamyl-beta-aminopropiononitrile amidohydrolase (rxn14123_c0), EC 2.3.2.2
   L-Glutamate + 3-Aminopropiononitrile <=> H2O + gamma-Glutamyl-3-aminopropiononitrile  (cytosol)
   Genes: NZ_CP035385_1_4470616_4468919

7. (5-Glutamyl)-peptide:amino-acid 5-glutamyltransferase (rxn11577_c0), EC 2.3.2.2
   Leukotriene C4 + Amino acid <=> LTD4 + 5-L-Glutamyl amino acid  (cytosol)
   Genes: NZ_CP035385_1_4470616_4468919

8. (5-L-glutamyl)-peptide:amino-acid 5-glutamyltransferase (rxn06608_c0), EC 2.3.2.2
   H+ + (5-L-Glutamyl)-peptide + Amino acid <=> Peptide + 5-L-Glutamyl amino acid  (cytosol)
   Genes: NZ_CP035385_1_4470616_4468919

9. (5-L-glutamyl)-peptide:taurine 5-glutamyltransferase (rxn06025_c0), EC 2.3.2.2
   H+ + Taurine + (5-L-Glutamyl)-peptide <=> 5-Glutamyl-taurine + Peptide  (cytosol)
   Genes: NZ_CP035385_1_4470616_4468919

10. (5-L-glutamyl)-peptide:Se-Methylselenocysteine 5-glutamyltransferase (rxn06817_c0), EC 2.3.2.2
   H+ + (5-L-Glutamyl)-peptide + Se-Methylselenocysteine <=> Peptide + 5-L-Glutamyl-Se-methylselenocysteine  (cytosol)
   Genes: NZ_CP035385_1_4470616_4468919

11. glutathione:L-amino-acid 5-glutamyltransferase (rxn05952_c0), EC 2.3.2.2
   GSH + L-Amino acid <=> Cys-Gly + (5-L-Glutamyl)-L-amino acid  (cytosol)
   Genes: NZ_CP035385_1_4470616_4468919

12. L-threonine ammonia-lyase (2-oxobutanoate-forming) (rxn00737_c0), EC 4.3.1.19, 4.2.1.16
   L-Threonine => NH3 + 2-Oxobutyrate  (cytosol)
   Genes: NZ_CP035385_1_4671423_4669882

13. gamma-glutamyltranspeptidase family protein (rxn06528_c0), EC 2.3.2.2
   H2O + R-S-Glutathione => L-Glutamate + R-S-Alanylglycine  (cytosol)
   Genes: NZ_CP035385_1_4470616_4468919

14. (5-Glutamyl)-peptide:amino-acid 5-glutamyltransferase (rxn11997_c0), EC 2.3.2.2
   H2O + H+ + R-S-Glutathione => L-Glutamate + R-S-Cysteinylglycine  (cytosol)
   Genes: NZ_CP035385_1_4470616_4468919

Genes: NZ_CP035385_1_4180690_4179704, NZ_CP035385_1_4470616_4468919, NZ_CP035385_1_4671423_4669882